One subsystem of iYL1228 (mtefagh/sparseQFCA.jl), a genome-scale metabolic model of Klebsiella pneumoniae subsp. pneumoniae MGH 78578: 8 reactions and 8 genes.
The model file names no subsystems; reactions are grouped by the subsystem or pathway that their identifiers have in BiGG, VMH, KEGG or MetaCyc, so a group may be only a fragment of its pathway.

1. Inorganic diphosphatase, EC 3.6.1.1
   H2O + Diphosphate → H+ + 2 Phosphate  (cytosol)
   Genes: KPN_04621

2. Isocitrate lyase, EC 4.1.3.1
   Isocitrate → Glyoxylate + Succinate  (cytosol)
   Genes: KPN_04396

3. Malate synthase, EC 2.3.3.9
   Acetyl-CoA + Glyoxylate + H2O → Coenzyme A + H+ + L-Malate  (cytosol)
   Genes: KPN_04395

4. Malic enzyme (NADP), EC 1.1.1.40
   L-Malate + Nicotinamide adenine dinucleotide phosphate → CO2 + Nicotinamide adenine dinucleotide phosphate - reduced + Pyruvate  (cytosol)
   Genes: KPN_02797

5. Malic enzyme (NAD), EC 1.1.1.38, 1.1.1.39
   L-Malate + Nicotinamide adenine dinucleotide → CO2 + Nicotinamide adenine dinucleotide - reduced + Pyruvate  (cytosol)
   Genes: KPN_01847

6. Inorganic triphosphatase, EC 3.6.1.25
   H2O + Inorganic triphosphate → H+ + Phosphate + Diphosphate  (cytosol)
   Genes: KPN_03106

7. Phosphoenolpyruvate carboxylase, EC 4.1.1.31
   CO2 + H2O + Phosphoenolpyruvate → H+ + Oxaloacetate + Phosphate  (cytosol)
   Genes: KPN_04245

8. Phosphoenolpyruvate carboxykinase, EC 4.1.1.49
   ATP C10H12N5O13P3 + Oxaloacetate → ADP C10H12N5O10P2 + CO2 + Phosphoenolpyruvate  (cytosol)
   Genes: KPN_03773

Genes: KPN_04245, KPN_04621, KPN_04395, KPN_03773, KPN_04396, KPN_02797, KPN_03106, KPN_01847

Subsystem: Anaplerotic Reactions